beta-Alanine metabolism in Renibacterium salmoninarum (strain ATCC 33209 / DSM 20767 / JCM 11484 / NBRC 15589 / NCIMB 2235)
Subsystem of Path2Models BMID000000142039, a genome-scale metabolic model of Renibacterium salmoninarum (strain ATCC 33209 / DSM 20767 / JCM 11484 / NBRC 15589 / NCIMB 2235). It holds 11 reactions and 20 genes.
The model assigns no subsystems; reactions are grouped by the KEGG pathway of their KEGG reaction, so a group may be only a fragment of its pathway. Arrows are two-way because the pipeline did not curate directions.

1. 3-Hydroxypropionyl-CoA hydro-lyase, EC 4.2.1.116, 4.2.1.17
   H2O + acryloyl-CoA(4-) <=> 3-hydroxypropanoyl-CoA(4-)  (intracellular)
   Genes: RSal33209_0181 or RSal33209_1848 or RSal33209_1850 or RSal33209_3440

2. R03158, EC 3.1.2.4
   H(+) + CoA + 3-hydroxypropanoate <=> 3-hydroxypropanoyl-CoA(4-) + H2O  (intracellular)
   Genes: MetaCyc_GHX1_1850_MONOMER

3. (R)-Pantoate:beta-alanine ligase (AMP-forming), EC 6.3.2.1
   H(+) + diphosphate(3-) + AMP + (R)-pantothenate <=> beta-alanine zwitterion + ATP + (R)-pantoate  (intracellular)
   Genes: RSal33209_3206 or MetaCyc_GHX1_3206_MONOMER

4. beta-alanine:2-oxoglutarate aminotransferase, EC 2.6.1.19, 2.6.1.55
   3-oxopropanoate + L-glutamate <=> beta-alanine zwitterion + 2-oxoglutarate  (intracellular)
   Genes: RSal33209_1802 or RSal33209_2604 or MetaCyc_GHX1_1802_MONOMER or MetaCyc_GHX1_2604_MONOMER

5. L-aspartate 1-carboxy-lyase (beta-alanine-forming), EC 4.1.1.11, 4.1.1.15
   H(+) + L-aspartate(1-) <=> CO(2) + beta-alanine zwitterion  (intracellular)
   Genes: RSal33209_2078 or RSal33209_2226 or MetaCyc_GHX1_2226_MONOMER

6. 3-aminopropanal:NAD+ oxidoreductase, EC 1.2.1.-, 1.2.1.19, 1.2.1.3, 1.2.1.5, 1.2.1.8
   H2O + 3-ammoniopropanal + NAD(+) <=> 2 H(+) + NADH(2-) + beta-alanine zwitterion  (intracellular)
   Genes: RSal33209_0599

7. L-Alanine:3-oxopropanoate aminotransferase, EC 2.6.1.18
   3-oxopropanoate + L-alanine zwitterion <=> beta-alanine zwitterion + pyruvate  (intracellular)
   Genes: RSal33209_1802 or RSal33209_2604

8. 4-aminobutanal:NAD+ 1-oxidoreductase, EC 1.2.1.-, 1.2.1.19, 1.2.1.3
   H2O + 4-ammoniobutanal + NAD(+) <=> 2 H(+) + NADH(2-) + 4-aminobutanoate  (intracellular)
   Genes: RSal33209_0599 or MetaCyc_GHX1_2605_MONOMER

9. 3-Oxopropanoate:NAD+ oxidoreductase (decarboxylating, CoA-acetylating), EC 1.2.1.-, 1.2.1.18, 1.2.1.27
   CoA + 3-oxopropanoate + NAD(+) <=> NADH(2-) + CO(2) + acetyl-CoA(4-)  (intracellular)
   Genes: RSal33209_1803 or RSal33209_1851

10. 3-Oxopropanoate:NADP+ oxidoreductase (decarboxylating, CoA-acetylating), EC 1.2.1.-, 1.2.1.18
   CO(2) + acetyl-CoA(4-) + NADPH <=> CoA + 3-oxopropanoate + NADP(+)  (intracellular)
   Genes: RSal33209_1803 or RSal33209_1851 or MetaCyc_GHX1_1803_MONOMER or MetaCyc_GHX1_1851_MONOMER

11. 3-hydroxypropanoate:NAD+ oxidoreductase, EC 1.1.1.59
   H(+) + NADH(2-) + 3-oxopropanoate <=> NAD(+) + 3-hydroxypropanoate  (intracellular)